Pathway: Toluene degradation - Shewanella baltica OS223
KEGG pathway sbp00623
Organism: Shewanella baltica OS223 (Prokaryotes > Bacteria > other Gammaproteobacteria > Shewanella)
Derived from the reference map by orthology, which does not show that the pathway is active here.
Class: Metabolism > Xenobiotics biodegradation and metabolism

Reactions:
* 3-Chloro-2-methyldienelactone => 3-Chloro-2-methylmaleylacetate. 3-Chloro-2-methyldienelactone + H2O <=> 3-Chloro-2-methylmaleylacetate (R09220, EC 3.1.1.45). Catalysed by carboxymethylenebutenolidase: Sbal223_3435, Sbal223_0985.
* 2-Chloro-5-methyl-cis-dienelactone => 2-Chloro-5-methylmaleylacetate. 2-Chloro-5-methyl-cis-dienelactone + H2O <=> 2-Chloro-5-methylmaleylacetate (R09222, EC 3.1.1.45). Catalysed by carboxymethylenebutenolidase: Sbal223_3435, Sbal223_0985.
